Exchange and demand reactions in Mycoplasmoides pneumoniae FH
Subsystem of 722438.5 (emmamglass/Bacterial_Pathogens_GENRE_Database), a genome-scale metabolic model of Mycoplasmoides pneumoniae FH. It holds 47 reactions.

Boundary reactions, extracellular, both ways: Squalene 2,3-oxide; TPP; hexacosanoate; PRPP; Oxidized glutathione; Co3+; Fe2+; L-Valine; Sulfite; 3-Methyl-2-oxobutanoate; Glycerophosphoglycerol; Mn2+; Na+; L-met-L-ala; N2; L-Histidine; FADH2; 3MOP; Ca2+; K+; Mg; Dethiobiotin; Episterol; H+; methymenaquinol 7; L-Alanine; L-Arginine; L-Asparagine; L-Aspartate; L-Cysteine; L-Glutamine; L-Glutamate; Glycine; L-Isoleucine; L-Leucine; L-Lysine; L-Methionine; L-Phenylalanine; L-Proline; L-Serine; L-Threonine; L-Tryptophan; L-Tyrosine; D-Glucose; Co2+; Cl-.
Boundary reactions, cytosol, leaves the system: Biomass.